KBase model GCF_000219535.2: Lysine degradation
Organism: Brevibacillus laterosporus LMG 15441
4 reactions and 8 genes.
The model file names no subsystems; reactions are grouped by the subsystem or pathway that their identifiers have in BiGG, VMH, KEGG or MetaCyc, so a group may be only a fragment of its pathway.

1. L-lysine carboxy-lyase (cadaverine-forming) (rxn00322_c0), EC 4.1.1.18
   L-Lysine + H+ → CO2 + Cadaverine  (cytosol)
   Genes: BRLA_RS17155

2. 6-Amino-2-oxohexanoate cyclation (rxn02916_c0)
   2-Oxo-6-aminocaproate → H2O + H+ + delta1-Piperideine-2-carboxylate  (cytosol)

3. L-Lysine 2,3-aminomutase (rxn00321_c0), EC 5.4.3.2
   L-Lysine ⇌ L-beta-Lysine  (cytosol)
   Genes: BRLA_RS05085 and BRLA_RS21625

4. Butanoyl-CoA:(acceptor) 2,3-oxidoreductase (rxn00868_c0), EC 1.3.1.44, 1.3.8.1
   NADH + H+ + Crotonyl-CoA → NAD + Butyryl-CoA  (cytosol)
   Genes: BRLA_RS01375 and BRLA_RS21600 and BRLA_RS21605 and BRLA_RS20265 and BRLA_RS07005

Genes: BRLA_RS17155, BRLA_RS05085, BRLA_RS21625, BRLA_RS01375, BRLA_RS21600, BRLA_RS21605, BRLA_RS20265, BRLA_RS07005